# Cardiolipin Biosynthesis CL(16:1(9Z)/22:5(7Z,10Z,13Z,16Z,19Z)/18:1(11Z)/18:1(9Z)) (SMP0093326, PW094347)

Organism: Rattus norvegicus
Category: Metabolic

## Reactions and transport
1. NADH + Dihydroxyacetone phosphate + Hydrogen Ion => NAD + Glycerol 3-phosphate; catalyst: Glycerol-3-phosphate dehydrogenase [NAD(+)], cytoplasmic (Gpd1l)
2. Palmitoleyl-CoA + Glycerol 3-phosphate => Coenzyme A + LPA(16:1(9Z)/0:0); catalyst: Glycerol-3-phosphate acyltransferase 2, mitochondrial (Gpat2)
3. Clupanodonoyl-CoA + LPA(16:1(9Z)/0:0) => Coenzyme A + PA(16:1(9Z)/22:5(7Z,10Z,13Z,16Z,19Z)); catalyst: 1-acylglycerol-3-phosphate O-acyltransferase 1
4. Transport: PA(16:1(9Z)/22:5(7Z,10Z,13Z,16Z,19Z)) [Mitochondrial Outer Membrane] => PA(16:1(9Z)/22:5(7Z,10Z,13Z,16Z,19Z)) [Mitochondrial Inner Membrane]
5. PA(16:1(9Z)/22:5(7Z,10Z,13Z,16Z,19Z)) + Cytidine triphosphate => Pyrophosphate + CDP-DG(16:1(9Z)/22:5(7Z,10Z,13Z,16Z,19Z)); catalyst: Phosphatidate cytidylyltransferase (Cds2); EC 2.7.7.41
6. Glycerol 3-phosphate + CDP-DG(16:1(9Z)/22:5(7Z,10Z,13Z,16Z,19Z)) => Cytidine monophosphate + PGP(16:1(9Z)/22:5(7Z,10Z,13Z,16Z,19Z)); catalyst: CDP-diacylglycerol--glycerol-3-phosphate 3-phosphatidyltransferase (Pgs1); EC 2.7.8.5
7. PGP(16:1(9Z)/22:5(7Z,10Z,13Z,16Z,19Z)) + Water => PG(16:1(9Z)/22:5(7Z,10Z,13Z,16Z,19Z)) + Phosphate; catalyst: Phosphatidylglycerophosphatase and protein-tyrosine phosphatase 1 (Ptpmt1)
8. CDP-DG(18:1(11Z)/18:1(9Z)) + PG(16:1(9Z)/22:5(7Z,10Z,13Z,16Z,19Z)) => Cytidine monophosphate + CL(16:1(9Z)/22:5(7Z,10Z,13Z,16Z,19Z)/18:1(11Z)/18:1(9Z)); catalyst: Cardiolipin synthase (CMP-forming) (Crls1)

## Linked pathways
Glycolysis via Dihydroxyacetone phosphate

## Proteins
Phosphatidate cytidylyltransferase (Cds2, G3V8W2); Phosphatidylglycerophosphatase and protein-tyrosine phosphatase 1 (Ptpmt1, G3V7B6); CDP-diacylglycerol--glycerol-3-phosphate 3-phosphatidyltransferase (Pgs1, D4A5W8); Cardiolipin synthase (CMP-forming) (Crls1, Q5U2V5); Glycerol-3-phosphate dehydrogenase [NAD(+)] (Gpd1l, D3ZAP9); Glycerol-3-phosphate acyltransferase 2, mitochondrial (Gpat2, D3ZI76); 1-acylglycerol-3-phosphate O-acyltransferase 1

## Metabolites
CDP-DG(16:1(9Z)/22:5(7Z,10Z,13Z,16Z,19Z)); CDP-DG(18:1(11Z)/18:1(9Z)); CL(16:1(9Z)/22:5(7Z,10Z,13Z,16Z,19Z)/18:1(11Z)/18:1(9Z)); Clupanodonoyl-CoA; Coenzyme A; Cytidine monophosphate; Cytidine triphosphate; Dihydroxyacetone phosphate; Glycerol 3-phosphate; Hydrogen Ion; LPA(16:1(9Z)/0:0); NAD; NADH; PA(16:1(9Z)/22:5(7Z,10Z,13Z,16Z,19Z)); PG(16:1(9Z)/22:5(7Z,10Z,13Z,16Z,19Z)); PGP(16:1(9Z)/22:5(7Z,10Z,13Z,16Z,19Z)); Palmitoleyl-CoA; Phosphate; Pyrophosphate; Water

## Summary
Cardiolipin (CL) is an important component of the inner mitochondrial membrane where it constitutes about 20% of the total lipid composition. It is essential for the optimal function of numerous enzymes that are involved in mitochondrial energy metabolism (Wikipedia). Cardiolipin biosynthesis occurs mainly in the mitochondria, but there also exists an alternative synthesis route for CDP-diacylglycerol that takes place in the endoplasmic reticulum. This second route may supplement this pathway. All membrane-localized enzymes are coloured dark green in the image. First, dihydroxyacetone phosphate (or glycerone phosphate) from glycolysis is used by the cytosolic enzyme glycerol-3-phosphate dehydrogenase [NAD(+)] to synthesize sn-glycerol 3-phosphate. Second, the mitochondrial outer membrane enzyme glycerol-3-phosphate acyltransferase esterifies an acyl-group to the sn-1 position of sn-glycerol 3-phosphate to form 1-acyl-sn-glycerol 3-phosphate (lysophosphatidic acid or LPA). Third, the enzyme 1-acyl-sn-glycerol-3-phosphate acyltransferase converts LPA into phosphatidic acid (PA or 1,2-diacyl-sn-glycerol 3-phosphate) by esterifying an acyl-group to the sn-2 position of the glycerol backbone. PA is then transferred to the inner mitochondrial membrane to continue cardiolipin synthesis. Fourth, magnesium-dependent phosphatidate cytidylyltransferase catalyzes the conversion of PA into CDP-diacylglycerol. Fifth, CDP-diacylglycerol--glycerol-3-phosphate 3-phosphatidyltransferase synthesizes phosphatidylglycerophosphate (PGP). Sixth, phosphatidylglycerophosphatase and protein-tyrosine phosphatase dephosphorylates PGP to form phosphatidylglycerol (PG). Last, cardiolipin synthase catalyzes the synthesis of cardiolipin by transferring a phosphatidyl group from a second CDP-diacylglycerol to PG. It requires a divalent metal cation cofactor.